Galactose metabolism in Staphylococcus aureus M0200
Subsystem of AGORA2 Staphylococcus aureus M0200, a genome-scale metabolic model of Staphylococcus aureus M0200, version 2.01. It holds 9 reactions and 6 genes.

1. 6-phospho-beta-galactosidase (6PGALSZ), EC 3.2.1.85
   Water + Lactose 6-phosphate ⇌ 6-Phospho-D-galactose + D-glucose  (cytosol)

2. 6-phospho-beta-galactosidase (6PGALSZ2i), EC 3.2.1.85
   Water + Lactose 6-phosphate ⇌ 6-Phospho-D-galactose + beta D-glucose  (cytosol)
   Genes: UGC_RS04865
   MetaNetX MNXR59466

3. galactose-6-phosphate isomerase (GAL6PI), EC 5.3.1.26
   6-Phospho-D-galactose ⇌ D-Tagatose 6-phosphate  (cytosol)
   MetaNetX MNXR55526

4. Galactitol-1-phosphate dehydrogenase (GLTPD), EC 1.1.1.251
   Galactitol 1-phosphate + Nicotinamide adenine dinucleotide ⇌ proton + Nicotinamide adenine dinucleotide - reduced + D-Tagatose 6-phosphate  (cytosol)
   Genes: UGC_RS08590
   MetaNetX MNXR2713

5. Galactokinase (GALK), EC 2.7.1.6
   ATP + D-Galactose → ADP + D-galactopyranose 1-phosphate + proton  (cytosol)
   MetaNetX MNXR32659

6. UDPglucose-Hexose-1-Phosphate Uridylyltransferase (UGLT), EC 2.7.7.12
   D-galactopyranose 1-phosphate + UDPglucose ⇌ D-Glucose 1-phosphate + UDP-D-galactose(2-)  (cytosol)
   KEGG R00955; MetaNetX MNXR105090

7. UTP-Glucose-1-Phosphate Uridylyltransferase (GALU), EC 2.7.7.9
   D-Glucose 1-phosphate + proton + UTP ⇌ Diphosphate + UDPglucose  (cytosol)
   Genes: UGC_RS06360
   MetaNetX MNXR69105

8. UDPglucose 4-Epimerase (UDPG4E), EC 5.1.3.2
   UDPglucose ⇌ UDP-D-galactose(2-)  (cytosol)
   Genes: UGC_RS08170 or UGC_RS07995
   KEGG R00291; MetaNetX MNXR105057

9. Tagatose-bisphosphate aldolase (TGBPA), EC 4.1.2.40
   D-Tagatose 1,6-biphosphate ⇌ Dihydroxyacetone phosphate + Glyceraldehyde 3-phosphate  (cytosol)
   Genes: UGC_RS04880
   MetaNetX MNXR51075

Genes: UGC_RS04865, UGC_RS06360, UGC_RS08590, UGC_RS04880, UGC_RS08170, UGC_RS07995